target_model_Cluster25_nrps_ladderane_arylpolyene (kaist-sbml/gem): Fructose and mannose metabolism
Organism: an organism or community that the file does not name
8 reactions and 9 genes.

1. alpha-D-Glucose aldose-ketose-isomerase (R00878)
   alpha-D-glucose ⇌ D-Fructose  (cytoplasm)
   Genes: SAP1_RS27500 or SAP1_RS09405 or SAP1_RS27475 or SAP1_RS11670 or SAP1_RS09655 or SAP1_RS24415

2. protein-N(pi)-phosphohistidine:D-fructose 1-phosphotransferase (R03232)
   Protein + D-Fructose 1-phosphate ⇌ D-Fructose + Protein  (cytoplasm)
   Genes: SAP1_RS20335

3. protein-N(pi)-phosphohistidine:L-sorbose 1-phosphotransferase (R04076)
   keto-L-sorbose + Protein ⇌ Sorbose + Protein  (cytoplasm)
   Genes: SAP1_RS20335

4. protein-N(pi)-phosphohistidine:mannitol 1-phosphotransferase (R02704)
   Protein + D-Mannitol ⇌ D-mannitol 1-phosphate + Protein  (cytoplasm)
   Genes: SAP1_RS20335

5. protein-N(pi)-phosphohistidine:D-mannose 6-phosphotransferase (R02630)
   D-Mannose + Protein ⇌ D-Mannose 6-phosphate + Protein  (cytoplasm)
   Genes: SAP1_RS20335

6. protein-N(pi)-phosphohistidine:D-sorbitol 6-phosphotransferase (R05820)
   Protein + D-Sorbitol ⇌ D-glucitol 6-phosphate + Protein  (cytoplasm)
   Genes: SAP1_RS20335

7. D-mannose-6-phosphate aldose-ketose-isomerase (R01819)
   beta-D-fructofuranose 6-phosphate(2-) ⇌ D-Mannose 6-phosphate  (cytoplasm)
   Genes: SAP1_RS26110

8. Poly(beta-D-1,4-mannuronide) lyase (R03706)
   (Alginate)n ⇌ Oligouronide  (cytoplasm)
   Genes: SAP1_RS04490